A KEGG organism pathway
Organism: Pseudomonas antarctica (Prokaryotes > Bacteria > other Gammaproteobacteria > Pseudomonas)
Genes are placed on KEGG's reference pathway by orthology. The organism may not use every step.

## Reaction sequence 1
1. Nitrate => Nitrite. Nitrite + Acceptor + H2O <=> Nitrate + Reduced acceptor (R00798, EC 1.7.99.-). Catalysed by assimilatory nitrate reductase catalytic subunit: A7J50_4307.
2. Nitrite => Ammonia. Ammonia + 3 NAD+ + 2 H2O <=> Nitrite + 3 NADH + 3 H+ (R00787, EC 1.7.1.4). Catalysed by nitrite reductase [NAD(P)H] small subunit: A7J50_4306; nitrite reductase [NAD(P)H] large subunit: A7J50_4305. Alternatively: Ammonia + 3 NADP+ + 2 H2O <=> Nitrite + 3 NADPH + 3 H+ (R00789, EC 1.7.1.4). Catalysed by nitrite reductase [NAD(P)H] small subunit: A7J50_4306; nitrite reductase [NAD(P)H] large subunit: A7J50_4305.

The pathway described above: Nitrogen cycle - Pseudomonas antarctica
KEGG pathway panr01310
Class: Pathway map

This map is essentially the same as map00910 Nitrogen metabolism, but an emphasis here is how chemical compounds are transformed as a biogeochemical cycle and how different microorganisms are involved in specific transformation processes represented by KEGG module M numbers. They include: nitrogen fixation of converting atmospheric nitrogen to ammonia by diazotrophs, such as Rhizobium and Klebsiella, nitrification or oxidation of ammonia to nitrite and nitrate by denitrifying bacteria, such as Nitrosospira, denitrification or reduction of nitrate ultimately to molecular nitrogen by denitrifying bacteria, such as Pseudomonas, dissimilatory nitrate reduction from nitrate to ammonia by many bacteria including Enterobacteria, and annamox or anaerobic ammonium oxidation for conversion of nitrite and ammonium ion directly to molecular nitrogen by certain Planctomycetota. In the nitrogen cycle, eukaryotes are involved only in the energy-consuming assimilatory nitrate reduction. More details of organism groups responsible for each transformation step can be viewed from Taxonomy mapping.

## Modules complete in this genome
  Assimilatory nitrate reduction, nitrate => ammonia (M00531)
